Alanine, aspartate and glutamate metabolism in Starkeya novella (strain ATCC 8093 / DSM 506 / CCM 1077 / IAM 12100 / NBRC 12443 / NCIB 9113)
Subsystem of Path2Models BMID000000140370, a genome-scale metabolic model of Starkeya novella (strain ATCC 8093 / DSM 506 / CCM 1077 / IAM 12100 / NBRC 12443 / NCIB 9113). It holds 30 reactions and 59 genes.
The model assigns no subsystems; reactions are grouped by the KEGG pathway of their KEGG reaction, so a group may be only a fragment of its pathway. Arrows are two-way because the pipeline did not curate directions.

1. 5-phosphoribosylamine:diphosphate phospho-alpha-D-ribosyltransferase (glutamate-amidating), EC 2.4.2.14
   H2O + L-glutamine zwitterion + 5-phosphoribosyl diphosphate <-> diphosphate(3-) + 5-phosphonato-D-ribosylaminium(1-) + L-glutamate  (intracellular)
   Genes: Snov_1074 or MetaCyc_GCS4_1085_MONOMER
   KEGG R01072

2. hydrogen-carbonate:L-glutamine amido-ligase (ADP-forming, carbamate-phosphorylating), EC 6.3.5.5
   H2O + 2 ATP + L-glutamine zwitterion + bicarbonate <-> 2 H(+) + carbamoyl phosphate(2-) + 2 ADP + L-glutamate + phosphate  (intracellular)
   Genes: Snov_2354 or Snov_2356 or MetaCyc_GCS4_458_MONOMER or MetaCyc_GCS4_1591_MONOMER or MetaCyc_GCS4_2384_MONOMER or MetaCyc_GCS4_2386_MONOMER
   KEGG R00575

3. carbamoyl-phosphate:L-aspartate carbamoyltransferase, EC 2.1.3.2
   H(+) + N-carbamoyl-L-aspartate(2-) + phosphate <-> carbamoyl phosphate(2-) + L-aspartate(1-)  (intracellular)
   Genes: Snov_1518 or MetaCyc_GCS4_1534_MONOMER
   KEGG R01397

4. IMP:L-aspartate ligase (GDP-forming), EC 6.3.4.4
   H(+) + IMP(2-) + L-aspartate(1-) + GTP <-> 2 H(+) + GDP(2-) + N(6)-(1,2-dicarboxylatoethyl)-AMP(4-) + phosphate  (intracellular)
   Genes: Snov_2992 or MetaCyc_GCS4_3025_MONOMER
   KEGG R01135

5. N6-(1,2-dicarboxyethyl)AMP AMP-lyase (fumarate-forming), EC 4.3.2.2
   AMP + fumarate(2-) <-> N(6)-(1,2-dicarboxylatoethyl)-AMP(4-)  (intracellular)
   Genes: Snov_2143 or MetaCyc_GCS4_2170_MONOMER
   KEGG R01083

6. L-Asparagine amidohydrolase, EC 3.5.1.1, 3.5.1.38, 3.5.5.4
   NH4(+) + L-aspartate(1-) <-> L-asparagine zwitterion + H2O  (intracellular)
   Genes: Snov_3895 or MetaCyc_GCS4_3944_MONOMER
   KEGG R00485

7. L-aspartate:ammonia ligase (AMP-forming), EC 6.3.1.1, 6.3.5.4
   H(+) + diphosphate(3-) + AMP + L-asparagine zwitterion <-> NH4(+) + ATP + L-aspartate(1-)  (intracellular)
   Genes: Snov_3895
   KEGG R00483

8. L-Aspartic acid:oxygen oxidoreductase (deaminating), EC 1.4.3.15, 1.4.3.16, 1.4.3.2
   H2O + dioxygen + L-aspartate(1-) <-> NH4(+) + hydrogen peroxide + oxaloacetate  (intracellular)
   Genes: Snov_0491
   KEGG R00357

9. L-glutamate:NAD+ oxidoreductase (deaminating), EC 1.4.1.2, 1.4.1.3, 1.4.1.4
   H2O + NAD(+) + L-glutamate <-> H(+) + NADH(2-) + NH4(+) + 2-oxoglutarate  (intracellular)
   Genes: Snov_2813 or Snov_2367 or Snov_2713 or Snov_2714 or MetaCyc_GCS4_2846_MONOMER
   KEGG R00243

10. L-Aspartate:2-oxoglutarate aminotransferase, EC 2.6.1.1
   oxaloacetate + L-glutamate <-> 2-oxoglutarate + L-aspartate(1-)  (intracellular)
   Genes: Snov_2367 or MetaCyc_GCS4_2397_MONOMER
   KEGG R00355

11. L-Glutamate:NADP+ oxidoreductase (transaminating), EC 1.4.1.13
   H(+) + 2-oxoglutarate + L-glutamine zwitterion + NADPH <-> NADP(+) + 2 L-glutamate  (intracellular)
   Genes: Snov_2713 or Snov_2714 or Snov_2367 or Snov_2813 or MetaCyc_GCS4_2747_MONOMER
   KEGG R00114

12. L-glutamate:NAD+ oxidoreductase (transaminating), EC 1.4.1.14
   H(+) + NADH(2-) + 2-oxoglutarate + L-glutamine zwitterion <-> NAD(+) + 2 L-glutamate  (intracellular)
   Genes: Snov_2713 or Snov_2714 or Snov_2367 or Snov_2813 or MetaCyc_GCS4_2747_MONOMER
   KEGG R00093

13. L-Glutamate:ammonia ligase (ADP-forming), EC 6.3.1.2
   H(+) + L-glutamine zwitterion + ADP + phosphate <-> NH4(+) + ATP + L-glutamate  (intracellular)
   Genes: Snov_0337 or Snov_0414 or Snov_0455 or Snov_0935 or Snov_2222 or Snov_0412 or MetaCyc_GCS4_420_MONOMER or MetaCyc_GCS4_462_MONOMER or MetaCyc_GCS4_2251_MONOMER or MetaCyc_GCS4_421_MONOMER
   KEGG R00253

14. L-Glutamine amidohydrolase, EC 1.4.1.13, 1.4.7.1, 3.5.1.2, 3.5.1.38, 4.3.3.6, 6.3.5.4, 6.3.5.5
   H2O + L-glutamine zwitterion <-> NH4(+) + L-glutamate  (intracellular)
   Genes: Snov_0412 or Snov_0337 or Snov_0414 or Snov_0455 or Snov_0935 or Snov_2222 or MetaCyc_GCS4_458_MONOMER or MetaCyc_GCS4_463_MONOMER or MetaCyc_GCS4_1591_MONOMER or MetaCyc_GCS4_2384_MONOMER or MetaCyc_GCS4_2386_MONOMER or MetaCyc_GCS4_2747_MONOMER or MetaCyc_GCS4_419_MONOMER or MetaCyc_GCS4_2746_MONOMER
   KEGG R00256

15. (S)-1-pyrroline-5-carboxylate:NAD+ oxidoreductase, EC 1.5.1.-, 1.5.1.12
   2 H2O + (S)-1-pyrroline-5-carboxylate + NAD(+) <-> H(+) + NADH(2-) + L-glutamate  (intracellular)
   Genes: Snov_2033
   KEGG R00707

16. (S)-1-pyrroline-5-carboxylate:NADP+ oxidoreductase, EC 1.5.1.12
   2 H2O + (S)-1-pyrroline-5-carboxylate + NADP(+) <-> H(+) + NADPH + L-glutamate  (intracellular)
   Genes: Snov_2033 or MetaCyc_GCS4_2059_MONOMER
   KEGG R00708

17. L-glutamine:D-fructose-6-phosphate isomerase (deaminating), EC 2.6.1.16
   L-glutamine zwitterion + beta-D-fructofuranose 6-phosphate(2-) <-> 2-ammonio-2-deoxy-D-glucopyranose 6-phosphate(1-) + L-glutamate  (intracellular)
   Genes: Snov_1802 or Snov_1609 or Snov_4298 or MetaCyc_GCS4_1825_MONOMER
   KEGG R00768

18. 4-aminobutanoate:2-oxoglutarate aminotransferase, EC 2.6.1.19
   4-oxobutanoate + L-glutamate <-> 4-aminobutanoate + 2-oxoglutarate  (intracellular)
   Genes: Snov_0274 or MetaCyc_GCS4_4543_MONOMER
   KEGG R01648

19. 4-aminobutyrate transaminase (pyruvate dependent), EC 2.6.1.-, 2.6.1.96
   4-oxobutanoate + L-alanine zwitterion <-> 4-aminobutanoate + pyruvate  (intracellular)
   Genes: Snov_0274
   KEGG R10178

20. L-Alanine:glyoxylate aminotransferase, EC 2.6.1.44
   pyruvate + glycine <-> L-alanine zwitterion + glyoxylate  (intracellular)
   Genes: Snov_2530
   KEGG R00369

21. L-Alanine:2-oxoglutarate aminotransferase, EC 2.6.1.2
   pyruvate + L-glutamate <-> 2-oxoglutarate + L-alanine zwitterion  (intracellular)
   Genes: Snov_2530 or Snov_2367
   KEGG R00258

22. L-Glutamate:NADP+ oxidoreductase (deaminating), EC 1.4.1.13, 1.4.1.2, 1.4.1.3, 1.4.1.4
   H2O + NADP(+) + L-glutamate <-> H(+) + NH4(+) + 2-oxoglutarate + NADPH  (intracellular)
   Genes: Snov_2367 or Snov_2713 or Snov_2714 or Snov_2813 or MetaCyc_GCS4_2747_MONOMER
   KEGG R00248

23. L-Alanine:NAD+ oxidoreductase (deaminating), EC 1.4.1.1
   H2O + L-alanine zwitterion + NAD(+) <-> H(+) + NADH(2-) + NH4(+) + pyruvate  (intracellular)
   Genes: Snov_2530
   KEGG R00396

24. Succinate-semialdehyde:NAD+ oxidoreductase, EC 1.2.1.16, 1.2.1.24
   2 H(+) + NADH(2-) + succinate(2-) <-> 4-oxobutanoate + H2O + NAD(+)  (intracellular)
   Genes: Snov_0807 or Snov_2897 or Snov_3368 or Snov_3651 or Snov_4329 or Snov_4334 or MetaCyc_GCS4_2930_MONOMER or MetaCyc_GCS4_3410_MONOMER
   KEGG R00713

25. Succinate-semialdehyde:NADP+ oxidoreductase, EC 1.2.1.16, 1.2.1.79
   2 H(+) + succinate(2-) + NADPH <-> 4-oxobutanoate + H2O + NADP(+)  (intracellular)
   Genes: Snov_0807 or Snov_2897 or Snov_3368 or Snov_3651 or Snov_4329 or Snov_4334
   KEGG R00714

26. Carbon-dioxide:ammonia ligase (ADP-forming,carbamate-phosphorylating), EC 6.3.4.16
   3 H(+) + carbamoyl phosphate(2-) + 2 ADP + phosphate <-> CO(2) + NH4(+) + H2O + 2 ATP  (intracellular)
   Genes: Snov_4203 or MetaCyc_GCS4_2384_MONOMER or MetaCyc_GCS4_2386_MONOMER
   KEGG R00149

27. L-alanine:oxaloacetate aminotransferase, EC 2.6.1.12
   pyruvate + L-aspartate(1-) <-> L-alanine zwitterion + oxaloacetate  (intracellular)
   Genes: Snov_2530
   KEGG R00400

28. L-aspartate:L-glutamine amido-ligase (AMP-forming), EC 6.3.5.4
   H2O + ATP + L-glutamine zwitterion + L-aspartate(1-) <-> H(+) + diphosphate(3-) + AMP + L-asparagine zwitterion + L-glutamate  (intracellular)
   Genes: Snov_3895 or Snov_2713 or Snov_2714
   KEGG R00578

29. L-Citrulline:L-aspartate ligase (AMP-forming), EC 6.3.4.5
   H(+) + diphosphate(3-) + AMP + (N(omega)-L-arginino)succinate(1-) <-> L-citrulline zwitterion + ATP + L-aspartate(1-)  (intracellular)
   Genes: Snov_3351 or MetaCyc_GCS4_3393_MONOMER
   KEGG R01954

30. 2-(Nomega-L-arginino)succinate arginine-lyase (fumarate-forming), EC 4.3.2.1
   L-argininium(1+) + fumarate(2-) <-> (N(omega)-L-arginino)succinate(1-)  (intracellular)
   Genes: Snov_3462 or MetaCyc_GCS4_3504_MONOMER
   KEGG R01086

Genes: Snov_1074, MetaCyc_GCS4_1085_MONOMER, Snov_2143, MetaCyc_GCS4_2170_MONOMER, Snov_2992, MetaCyc_GCS4_3025_MONOMER, Snov_2354, Snov_2356, MetaCyc_GCS4_458_MONOMER, MetaCyc_GCS4_1591_MONOMER, MetaCyc_GCS4_2384_MONOMER, MetaCyc_GCS4_2386_MONOMER, Snov_1518, MetaCyc_GCS4_1534_MONOMER, Snov_3895, MetaCyc_GCS4_3944_MONOMER, Snov_0491, Snov_2367, MetaCyc_GCS4_2397_MONOMER, Snov_3351, MetaCyc_GCS4_3393_MONOMER, Snov_3462, MetaCyc_GCS4_3504_MONOMER, Snov_2530, Snov_0807, Snov_2897, Snov_3368, Snov_3651, Snov_4329, Snov_4334, MetaCyc_GCS4_2930_MONOMER, MetaCyc_GCS4_3410_MONOMER, Snov_2713, Snov_2714, Snov_2813, MetaCyc_GCS4_2747_MONOMER, MetaCyc_GCS4_2846_MONOMER, Snov_0337, Snov_0414, Snov_0455, Snov_0935, Snov_2222, Snov_0412, MetaCyc_GCS4_420_MONOMER, MetaCyc_GCS4_462_MONOMER, MetaCyc_GCS4_2251_MONOMER, MetaCyc_GCS4_421_MONOMER, MetaCyc_GCS4_463_MONOMER, MetaCyc_GCS4_419_MONOMER, MetaCyc_GCS4_2746_MONOMER, Snov_2033, MetaCyc_GCS4_2059_MONOMER, Snov_1802, Snov_1609, Snov_4298, MetaCyc_GCS4_1825_MONOMER, Snov_0274, MetaCyc_GCS4_4543_MONOMER, Snov_4203